A KEGG organism pathway
Organism: Metabacillus sediminilitoris (Prokaryotes > Bacteria > Bacilli > Metabacillus) (part 2 of 9)
Projected from a reference pathway through KEGG orthologs, so not all of it need apply to this organism.

[Reaction sequence 7]
(10) 1,2-Dihydroxy-5-(methylthio)pent-1-en-3-one <=> 4-Methylthio-2-oxobutanoic acid. 1,2-Dihydroxy-5-(methylthio)pent-1-en-3-one + Oxygen <=> 4-Methylthio-2-oxobutanoic acid + Formate (R07364, EC 1.13.11.54). Catalysed by 1,2-dihydroxy-3-keto-5-methylthiopentene dioxygenase: GMB29_14920.
(11) 4-Methylthio-2-oxobutanoic acid => L-Methionine. L-Glutamine + 4-Methylthio-2-oxobutanoic acid <=> 2-Oxoglutaramate + L-Methionine (R12507, EC 2.6.1.117). Catalysed by L-glutamine---4-(methylsulfanyl)-2-oxobutanoate aminotransferase: GMB29_14940.

[Reaction sequence 8]
(1) alpha-D-Glucose <=> alpha-D-Glucose 6-phosphate. ATP + alpha-D-Glucose <=> ADP + alpha-D-Glucose 6-phosphate (R01786, EC 2.7.1.2). Catalysed by glucokinase: GMB29_19615.
(2) alpha-D-Glucose 6-phosphate <=> D-Fructose 6-phosphate. Reaction R13199 (GMB29_08330, GMB29_22665, GMB29_22455), as in step 9 of reaction sequence 4.
(3) D-Fructose 6-phosphate <=> D-Fructose 1,6-bisphosphate. ATP + D-Fructose 6-phosphate <=> ADP + D-Fructose 1,6-bisphosphate (R00756, EC 2.7.1.11). Catalysed by 6-phosphofructokinase 1: pfkA (GMB29_16990), pfkA (GMB29_20885), GMB29_23460.
(4) D-Fructose 1,6-bisphosphate <=> Glycerone phosphate + D-Glyceraldehyde 3-phosphate (R01068, EC 4.1.2.13). Catalysed by fructose-bisphosphate aldolase, class II: GMB29_06295, GMB29_09590, GMB29_24460, GMB29_25155, GMB29_25160, GMB29_25730.
(5) Glycerone phosphate <=> D-Glyceraldehyde 3-phosphate. D-Glyceraldehyde 3-phosphate <=> Glycerone phosphate (R01015, EC 5.3.1.1). Catalysed by triosephosphate isomerase (TIM): GMB29_23880.
(6) D-Glyceraldehyde 3-phosphate <=> 3-Phospho-D-glyceroyl phosphate. D-Glyceraldehyde 3-phosphate + Orthophosphate + NAD+ <=> 3-Phospho-D-glyceroyl phosphate + NADH + H+ (R01061, EC 1.2.1.12, 1.2.1.59). Catalysed by glyceraldehyde 3-phosphate dehydrogenase (phosphorylating): gap (GMB29_23890); glyceraldehyde-3-phosphate dehydrogenase (NAD(P)+) (phosphorylating): GMB29_10690, GMB29_20800. Alternatively: D-Glyceraldehyde 3-phosphate + Orthophosphate + NADP+ <=> 3-Phospho-D-glyceroyl phosphate + NADPH + H+ (R01063, EC 1.2.1.59). Catalysed by glyceraldehyde-3-phosphate dehydrogenase (NAD(P)+) (phosphorylating): GMB29_10690, GMB29_20800.
(7) 3-Phospho-D-glyceroyl phosphate <=> 3-Phospho-D-glycerate. ATP + 3-Phospho-D-glycerate <=> ADP + 3-Phospho-D-glyceroyl phosphate (R01512, EC 2.7.2.3). Catalysed by phosphoglycerate kinase: pgk (GMB29_23885).
(8) 3-Phospho-D-glycerate <=> 2-Phospho-D-glycerate. 2-Phospho-D-glycerate <=> 3-Phospho-D-glycerate (R01518, EC 5.4.2.12). Catalysed by 2,3-bisphosphoglycerate-independent phosphoglycerate mutase: GMB29_23875.
(9) 2-Phospho-D-glycerate <=> Phosphoenolpyruvate. 2-Phospho-D-glycerate <=> Phosphoenolpyruvate + H2O (R00658, EC 4.2.1.11). Catalysed by enolase 1/2/3: GMB29_23870.
(10) Phosphoenolpyruvate <=> Pyruvate. ATP + Pyruvate <=> ADP + Phosphoenolpyruvate (R00200, EC 2.7.1.40). Catalysed by pyruvate kinase: pyk (GMB29_20880), pyk (GMB29_24175).

[Reaction sequence 9]
(1) 5-Phospho-alpha-D-ribose 1-diphosphate <=> 1-(5-Phospho-D-ribosyl)-ATP. 1-(5-Phospho-D-ribosyl)-ATP + Diphosphate <=> ATP + 5-Phospho-alpha-D-ribose 1-diphosphate (R01071, EC 2.4.2.17). Catalysed by ATP phosphoribosyltransferase: GMB29_24025; ATP phosphoribosyltransferase regulatory subunit: GMB29_24030.
(2) 1-(5-Phospho-D-ribosyl)-ATP <=> Phosphoribosyl-AMP. 1-(5-Phospho-D-ribosyl)-ATP + H2O <=> Phosphoribosyl-AMP + Diphosphate (R04035, EC 3.6.1.31). Catalysed by phosphoribosyl-AMP cyclohydrolase / phosphoribosyl-ATP pyrophosphohydrolase: GMB29_23995.
(3) Phosphoribosyl-AMP <=> 5-(5-Phospho-D-ribosylaminoformimino)-1-(5-phosphoribosyl)-imidazole-4-carboxamide. Phosphoribosyl-AMP + H2O <=> 5-(5-Phospho-D-ribosylaminoformimino)-1-(5-phosphoribosyl)-imidazole-4-carboxamide (R04037, EC 3.5.4.19). Catalysed by phosphoribosyl-AMP cyclohydrolase / phosphoribosyl-ATP pyrophosphohydrolase: GMB29_23995.
(4) 5-(5-Phospho-D-ribosylaminoformimino)-1-(5-phosphoribosyl)-imidazole-4-carboxamide <=> N-(5'-Phospho-D-1'-ribulosylformimino)-5-amino-1-(5''-phospho-D-ribosyl)-4-imidazolecarboxamide (R04640, EC 5.3.1.16). Catalysed by phosphoribosylformimino-5-aminoimidazole carboxamide ribotide isomerase: hisA (GMB29_24005).
(5) N-(5'-Phospho-D-1'-ribulosylformimino)-5-amino-1-(5''-phospho-D-ribosyl)-4-imidazolecarboxamide <=> D-erythro-1-(Imidazol-4-yl)glycerol 3-phosphate. N-(5'-Phospho-D-1'-ribulosylformimino)-5-amino-1-(5''-phospho-D-ribosyl)-4-imidazolecarboxamide + L-Glutamine <=> D-erythro-1-(Imidazol-4-yl)glycerol 3-phosphate + 1-(5'-Phosphoribosyl)-5-amino-4-imidazolecarboxamide + L-Glutamate (R04558, EC 4.3.2.10). Catalysed by imidazole glycerol-phosphate synthase subunit HisF: hisF (GMB29_24000); imidazole glycerol-phosphate synthase subunit HisH: hisH (GMB29_24010).
(6) D-erythro-1-(Imidazol-4-yl)glycerol 3-phosphate <=> 3-(Imidazol-4-yl)-2-oxopropyl phosphate. D-erythro-1-(Imidazol-4-yl)glycerol 3-phosphate <=> 3-(Imidazol-4-yl)-2-oxopropyl phosphate + H2O (R03457, EC 4.2.1.19). Catalysed by imidazoleglycerol-phosphate dehydratase: hisB (GMB29_24015).
(7) 3-(Imidazol-4-yl)-2-oxopropyl phosphate <=> L-Histidinol phosphate. L-Histidinol phosphate + 2-Oxoglutarate <=> 3-(Imidazol-4-yl)-2-oxopropyl phosphate + L-Glutamate (R03243, EC 2.6.1.9). Catalysed by histidinol-phosphate aminotransferase: GMB29_16515.
(8) L-Histidinol phosphate <=> L-Histidinol. L-Histidinol phosphate + H2O <=> L-Histidinol + Orthophosphate (R03013, EC 3.1.3.15). Catalysed by histidinol-phosphatase (PHP family): GMB29_02575, hisJ (GMB29_21050), GMB29_21905, GMB29_24750.
(9) L-Histidinol <=> L-Histidinal. L-Histidinol + NAD+ <=> L-Histidinal + NADH + H+ (R03012, EC 1.1.1.23). Catalysed by histidinol dehydrogenase: hisD (GMB29_24020).
(10) L-Histidinal <=> L-Histidine. L-Histidinal + H2O + NAD+ <=> L-Histidine + NADH + H+ (R01163, EC 1.1.1.23). Catalysed by histidinol dehydrogenase: hisD.

[Reaction sequence 10]
(1) L-Aspartate <=> 4-Phospho-L-aspartate. ATP + L-Aspartate <=> ADP + 4-Phospho-L-aspartate (R00480, EC 2.7.2.4). Catalysed by aspartate kinase: GMB29_02175, dapG (GMB29_17140), GMB29_20635.
(2) 4-Phospho-L-aspartate <=> L-Aspartate 4-semialdehyde. L-Aspartate 4-semialdehyde + Orthophosphate + NADP+ <=> 4-Phospho-L-aspartate + NADPH + H+ (R02291, EC 1.2.1.11). Catalysed by aspartate-semialdehyde dehydrogenase: asd (GMB29_17145).
(3) L-Aspartate 4-semialdehyde <=> (2S,4S)-4-Hydroxy-2,3,4,5-tetrahydrodipicolinate. L-Aspartate 4-semialdehyde + Pyruvate <=> (2S,4S)-4-Hydroxy-2,3,4,5-tetrahydrodipicolinate + H2O (R10147, EC 4.3.3.7). Catalysed by 4-hydroxy-tetrahydrodipicolinate synthase: hpaI (GMB29_05735), dapA (GMB29_12330), dapA (GMB29_12650), dapA (GMB29_17135).
(4) (2S,4S)-4-Hydroxy-2,3,4,5-tetrahydrodipicolinate <=> 2,3,4,5-Tetrahydrodipicolinate. 2,3,4,5-Tetrahydrodipicolinate + NAD+ + H2O <=> (2S,4S)-4-Hydroxy-2,3,4,5-tetrahydrodipicolinate + NADH + H+ (R04198, EC 1.17.1.8). Catalysed by 4-hydroxy-tetrahydrodipicolinate reductase: GMB29_16450. Alternatively: 2,3,4,5-Tetrahydrodipicolinate + NADP+ + H2O <=> (2S,4S)-4-Hydroxy-2,3,4,5-tetrahydrodipicolinate + NADPH + H+ (R04199, EC 1.17.1.8). Catalysed by 4-hydroxy-tetrahydrodipicolinate reductase: GMB29_16450.
(5) 2,3,4,5-Tetrahydrodipicolinate <=> N-Acetyl-L-2-amino-6-oxopimelate. 2,3,4,5-Tetrahydrodipicolinate + Acetyl-CoA + H2O <=> N-Acetyl-L-2-amino-6-oxopimelate + CoA (R04364, EC 2.3.1.89). Catalysed by tetrahydrodipicolinate N-acetyltransferase: dapD (GMB29_18545).
(6) N-Acetyl-L-2-amino-6-oxopimelate <=> N6-Acetyl-LL-2,6-diaminoheptanedioate. N6-Acetyl-LL-2,6-diaminoheptanedioate + 2-Oxoglutarate <=> N-Acetyl-L-2-amino-6-oxopimelate + L-Glutamate (R04467, EC 2.6.1.-). Catalysed by aminotransferase: GMB29_16910.
(7) N6-Acetyl-LL-2,6-diaminoheptanedioate <=> LL-2,6-Diaminoheptanedioate. N6-Acetyl-LL-2,6-diaminoheptanedioate + H2O <=> Acetate + LL-2,6-Diaminoheptanedioate (R02733, EC 3.5.1.47). Catalysed by N-acetyldiaminopimelate deacetylase: GMB29_18540.
(8) LL-2,6-Diaminoheptanedioate <=> meso-2,6-Diaminoheptanedioate (R02735, EC 5.1.1.7). Catalysed by diaminopimelate epimerase: GMB29_22980.
(9) meso-2,6-Diaminoheptanedioate <=> L-Lysine. meso-2,6-Diaminoheptanedioate <=> L-Lysine + CO2 (R00451, EC 4.1.1.20). Catalysed by diaminopimelate decarboxylase: lysA (GMB29_18640).

[Reaction sequence 11 (genes listed for only part of it)]
(1) L-Aspartate <=> 4-Phospho-L-aspartate. Reaction R00480 (GMB29_02175, dapG, GMB29_20635), as in step 1 of reaction sequence 10.
(2) 4-Phospho-L-aspartate <=> L-Aspartate 4-semialdehyde. Reaction R02291 (asd), as in step 2 of reaction sequence 10.
(3) L-Aspartate 4-semialdehyde <=> L-Homoserine. L-Homoserine + NAD+ <=> L-Aspartate 4-semialdehyde + NADH + H+ (R01773, EC 1.1.1.3). Catalysed by homoserine dehydrogenase: GMB29_22060, GMB29_23015. Alternatively: L-Homoserine + NADP+ <=> L-Aspartate 4-semialdehyde + NADPH + H+ (R01775, EC 1.1.1.3). Catalysed by homoserine dehydrogenase: GMB29_22060, GMB29_23015.
(4) L-Homoserine <=> O-Succinyl-L-homoserine. Succinyl-CoA + L-Homoserine <=> CoA + O-Succinyl-L-homoserine (R01777, EC 2.3.1.46). Catalysed by homoserine O-succinyltransferase/O-acetyltransferase: metA (GMB29_16075).
(5) O-Succinyl-L-homoserine <=> L-Cystathionine. O-Succinyl-L-homoserine + L-Cysteine <=> L-Cystathionine + Succinate (R03260, EC 2.5.1.48). Catalysed by cystathionine gamma-synthase: GMB29_05310, GMB29_22070.
(6) From the product of step 3: L-Homoserine <=> O-Phospho-L-homoserine. ATP + L-Homoserine <=> ADP + O-Phospho-L-homoserine (R01771, EC 2.7.1.39). Catalysed by homoserine kinase: GMB29_23005.
(7) O-Phospho-L-homoserine <=> L-Cystathionine. Reaction R13363. No gene is listed for this step.
(8) L-Cystathionine <=> L-Homocysteine. L-Cystathionine + H2O <=> L-Homocysteine + Ammonia + Pyruvate (R01286, EC 4.4.1.13). Catalysed by cysteine-S-conjugate beta-lyase: metC (GMB29_05315); cysteine-S-conjugate beta-lyase: GMB29_10480, GMB29_22715.
(9) L-Homocysteine <=> L-Methionine. 5-Methyltetrahydrofolate + L-Homocysteine <=> Tetrahydrofolate + L-Methionine (R00946, EC 2.1.1.13). Catalysed by 5-methyltetrahydrofolate--homocysteine methyltransferase: metH (GMB29_04720); methionine synthase / methylenetetrahydrofolate reductase (NADH): GMB29_04725. Alternatively: 5-Methyltetrahydropteroyltri-L-glutamate + L-Homocysteine <=> Tetrahydropteroyltri-L-glutamate + L-Methionine (R04405, EC 2.1.1.14). Catalysed by 5-methyltetrahydropteroyltriglutamate--homocysteine methyltransferase: metE (GMB29_14060).

[Reaction sequence 12]
(1) Cob(II)yrinate a,c diamide <=> Adenosyl cobyrinate a,c diamide. 2 ATP + 2 Cob(II)yrinate a,c diamide + [Reduced NADPH---hemoprotein reductase] <=> 2 Triphosphate + 2 Adenosyl cobyrinate a,c diamide + [Oxidized NADPH---hemoprotein reductase] (R12184, EC 2.5.1.17). Catalysed by cob(I)alamin adenosyltransferase: GMB29_16780; cob(I)alamin adenosyltransferase: cobO (GMB29_07085).
(2) Adenosyl cobyrinate a,c diamide <=> Adenosyl cobyrinate hexaamide. Adenosyl cobyrinate a,c diamide + 4 L-Glutamine + 4 ATP + 4 H2O <=> Adenosyl cobyrinate hexaamide + 4 L-Glutamate + 4 Orthophosphate + 4 ADP (R05225, EC 6.3.5.10). Catalysed by adenosylcobyric acid synthase: GMB29_07070.
(3) Adenosyl cobyrinate hexaamide <=> Adenosyl cobinamide. ATP + Adenosyl cobyrinate hexaamide + (R)-1-Aminopropan-2-ol <=> ADP + Orthophosphate + Adenosyl cobinamide (R07302, EC 6.3.1.10). Catalysed by adenosylcobinamide-phosphate synthase: cobD (GMB29_13215).
(4) Adenosyl cobinamide <=> Adenosyl cobinamide phosphate. Adenosyl cobinamide + ATP <=> Adenosyl cobinamide phosphate + ADP (R05221, EC 2.7.1.156). Catalysed by adenosylcobinamide kinase / adenosylcobinamide-phosphate guanylyltransferase: GMB29_13225, GMB29_13240. Alternatively: Adenosyl cobinamide + GTP <=> Adenosyl cobinamide phosphate + GDP (R06558, EC 2.7.1.156). Catalysed by adenosylcobinamide kinase / adenosylcobinamide-phosphate guanylyltransferase: GMB29_13225, GMB29_13240.
* Alternative to steps 3-4: Adenosyl cobyrinate hexaamide <=> Adenosyl cobinamide phosphate. Adenosyl cobyrinate hexaamide + D-1-Aminopropan-2-ol O-phosphate + ATP <=> Adenosyl cobinamide phosphate + ADP + Orthophosphate (R06529, EC 6.3.1.10). Catalysed by adenosylcobinamide-phosphate synthase: cobD.
(5) Adenosyl cobinamide phosphate <=> Adenosine-GDP-cobinamide. Adenosyl cobinamide phosphate + GTP <=> Adenosine-GDP-cobinamide + Diphosphate (R05222, EC 2.7.7.62). Catalysed by adenosylcobinamide kinase / adenosylcobinamide-phosphate guanylyltransferase: GMB29_13225, GMB29_13240.
(6) New starting compound: Dimethylbenzimidazole <=> N1-(5-Phospho-alpha-D-ribosyl)-5,6-dimethylbenzimidazole. Nicotinate D-ribonucleotide + Dimethylbenzimidazole <=> Nicotinate + N1-(5-Phospho-alpha-D-ribosyl)-5,6-dimethylbenzimidazole + H+ (R04148, EC 2.4.2.21). Catalysed by nicotinate-nucleotide--dimethylbenzimidazole phosphoribosyltransferase: cobT (GMB29_13195).
(7) N1-(5-Phospho-alpha-D-ribosyl)-5,6-dimethylbenzimidazole <=> alpha-Ribazole. N1-(5-Phospho-alpha-D-ribosyl)-5,6-dimethylbenzimidazole + H2O <=> alpha-Ribazole + Orthophosphate (R04594, EC 3.1.3.73). Catalysed by alpha-ribazole phosphatase: GMB29_13235.
(8) Adenosine-GDP-cobinamide + alpha-Ribazole <=> Cobamide coenzyme. Cobamide coenzyme + GMP <=> Adenosine-GDP-cobinamide + alpha-Ribazole (R05223, EC 2.7.8.26). Catalysed by adenosylcobinamide-GDP ribazoletransferase: cobS (GMB29_13230).

[Reaction sequence 13]
(1) GTP <=> 2,5-Diamino-6-(5-phospho-D-ribosylamino)pyrimidin-4(3H)-one. GTP + 4 H2O <=> Formate + 2,5-Diamino-6-(5-phospho-D-ribosylamino)pyrimidin-4(3H)-one + 2 Orthophosphate (R00425, EC 3.5.4.25). Catalysed by GTP cyclohydrolase II: ribA (GMB29_01125), ribA (GMB29_21910).
(2) 2,5-Diamino-6-(5-phospho-D-ribosylamino)pyrimidin-4(3H)-one <=> 5-Amino-6-(5'-phosphoribosylamino)uracil. 2,5-Diamino-6-(5-phospho-D-ribosylamino)pyrimidin-4(3H)-one + H2O <=> 5-Amino-6-(5'-phosphoribosylamino)uracil + Ammonia (R03459, EC 3.5.4.26). Catalysed by diaminohydroxyphosphoribosylaminopyrimidine deaminase / 5-amino-6-(5-phosphoribosylamino)uracil reductase: ribD (GMB29_01130).
(3) 5-Amino-6-(5'-phosphoribosylamino)uracil <=> 5-Amino-6-(5'-phospho-D-ribitylamino)uracil. 5-Amino-6-(5'-phospho-D-ribitylamino)uracil + NADP+ <=> 5-Amino-6-(5'-phosphoribosylamino)uracil + NADPH + H+ (R03458, EC 1.1.1.193). Catalysed by diaminohydroxyphosphoribosylaminopyrimidine deaminase / 5-amino-6-(5-phosphoribosylamino)uracil reductase: ribD.
(4) 5-Amino-6-(5'-phospho-D-ribitylamino)uracil <=> 5-Amino-6-(1-D-ribitylamino)uracil. 5-Amino-6-(5'-phospho-D-ribitylamino)uracil + H2O <=> 5-Amino-6-(1-D-ribitylamino)uracil + Orthophosphate (R07280, EC 3.1.3.104). Catalysed by 5-amino-6-(5-phospho-D-ribitylamino)uracil phosphatase: GMB29_04775.
(5) New starting compound: D-Ribulose 5-phosphate <=> L-3,4-Dihydroxybutan-2-one 4-phosphate. D-Ribulose 5-phosphate <=> L-3,4-Dihydroxybutan-2-one 4-phosphate + Formate (R07281, EC 4.1.99.12). Catalysed by 3,4-dihydroxy 2-butanone 4-phosphate synthase: ribB (GMB29_16860).
(6) 5-Amino-6-(1-D-ribitylamino)uracil + L-3,4-Dihydroxybutan-2-one 4-phosphate <=> 6,7-Dimethyl-8-(D-ribityl)lumazine. 5-Amino-6-(1-D-ribitylamino)uracil + L-3,4-Dihydroxybutan-2-one 4-phosphate <=> 6,7-Dimethyl-8-(D-ribityl)lumazine + 2 H2O + Orthophosphate (R04457, EC 2.5.1.78). Catalysed by 6,7-dimethyl-8-ribityllumazine synthase: GMB29_16855.
(7) 6,7-Dimethyl-8-(D-ribityl)lumazine <=> Riboflavin. 2 6,7-Dimethyl-8-(D-ribityl)lumazine <=> Riboflavin + 5-Amino-6-(1-D-ribitylamino)uracil (R00066, EC 2.5.1.9). Catalysed by riboflavin synthase: ribE (GMB29_16865).
(8) Riboflavin <=> FMN. ATP + Riboflavin <=> ADP + FMN (R00549, EC 2.7.1.26). Catalysed by riboflavin kinase: GMB29_05855; riboflavin kinase / FMN adenylyltransferase: GMB29_05765, ribF (GMB29_17185).
(9) FMN <=> FAD. ATP + FMN <=> Diphosphate + FAD (R00161, EC 2.7.7.2). Catalysed by riboflavin kinase / FMN adenylyltransferase: GMB29_05765, ribF.

[Reaction sequence 14]
(1) Oxaloacetate <=> Phosphoenolpyruvate. ATP + Oxaloacetate <=> ADP + Phosphoenolpyruvate + CO2 (R00341, EC 4.1.1.49). Catalysed by phosphoenolpyruvate carboxykinase (ATP): pckA (GMB29_10695), pckA (GMB29_21465).
(2) Phosphoenolpyruvate <=> 2-Phospho-D-glycerate. Reaction R00658 (GMB29_23870), as in step 9 of reaction sequence 8.
(3) 2-Phospho-D-glycerate <=> 3-Phospho-D-glycerate. Reaction R01518 (GMB29_23875), as in step 8 of reaction sequence 8.
(4) 3-Phospho-D-glycerate <=> 3-Phospho-D-glyceroyl phosphate. Reaction R01512 (pgk), as in step 7 of reaction sequence 8.
(5) 3-Phospho-D-glyceroyl phosphate <=> D-Glyceraldehyde 3-phosphate. Reaction R01061 (gap, GMB29_10690, GMB29_20800), as in step 6 of reaction sequence 8. Alternatively: Reaction R01063 (GMB29_10690, GMB29_20800), as in step 6 of reaction sequence 8.
(6) D-Glyceraldehyde 3-phosphate <=> Glycerone phosphate. Reaction R01015 (GMB29_23880), as in step 5 of reaction sequence 8.
(7) Glycerone phosphate + D-Glyceraldehyde 3-phosphate <=> D-Fructose 1,6-bisphosphate. Reaction R01068 (GMB29_06295, GMB29_09590, GMB29_24460, GMB29_25155, GMB29_25160, GMB29_25730), as in step 4 of reaction sequence 8.
(8) D-Fructose 1,6-bisphosphate <=> D-Fructose 6-phosphate. D-Fructose 1,6-bisphosphate + H2O <=> D-Fructose 6-phosphate + Orthophosphate (R00762, EC 3.1.3.11). Catalysed by fructose-1,6-bisphosphatase II: glpX (GMB29_08300), glpX (GMB29_25720); fructose-1,6-bisphosphatase III: GMB29_09220.

[Reaction sequence 15]
(1) Chorismate <=> Isochorismate (R01717, EC 5.4.4.2). Catalysed by menaquinone-specific isochorismate synthase: GMB29_21605.
(2) Isochorismate <=> 2-Succinyl-5-enolpyruvyl-6-hydroxy-3-cyclohexene-1-carboxylate. Isochorismate + 2-Oxoglutarate <=> 2-Succinyl-5-enolpyruvyl-6-hydroxy-3-cyclohexene-1-carboxylate + CO2 (R08165, EC 2.2.1.9). Catalysed by 2-succinyl-5-enolpyruvyl-6-hydroxy-3-cyclohexene-1-carboxylate synthase: menD (GMB29_21600).
(3) 2-Succinyl-5-enolpyruvyl-6-hydroxy-3-cyclohexene-1-carboxylate <=> (1R,6R)-6-Hydroxy-2-succinylcyclohexa-2,4-diene-1-carboxylate. 2-Succinyl-5-enolpyruvyl-6-hydroxy-3-cyclohexene-1-carboxylate <=> (1R,6R)-6-Hydroxy-2-succinylcyclohexa-2,4-diene-1-carboxylate + Pyruvate (R08166, EC 4.2.99.20). Catalysed by 2-succinyl-6-hydroxy-2,4-cyclohexadiene-1-carboxylate synthase: menH (GMB29_21595).
(4) (1R,6R)-6-Hydroxy-2-succinylcyclohexa-2,4-diene-1-carboxylate <=> 2-Succinylbenzoate. 2-Succinylbenzoate + H2O <=> (1R,6R)-6-Hydroxy-2-succinylcyclohexa-2,4-diene-1-carboxylate (R04031, EC 4.2.1.113). Catalysed by o-succinylbenzoate synthase: menC (GMB29_21580).
(5) 2-Succinylbenzoate <=> 2-Succinylbenzoyl-CoA. ATP + 2-Succinylbenzoate + CoA <=> AMP + Diphosphate + 2-Succinylbenzoyl-CoA (R04030, EC 6.2.1.26). Catalysed by o-succinylbenzoate---CoA ligase: menE (GMB29_21585).
(6) 2-Succinylbenzoyl-CoA <=> 1,4-Dihydroxy-2-naphthoyl-CoA. 2-Succinylbenzoyl-CoA <=> 1,4-Dihydroxy-2-naphthoyl-CoA + H2O (R07263, EC 4.1.3.36). Catalysed by naphthoate synthase: menB (GMB29_21590).
(7) 1,4-Dihydroxy-2-naphthoyl-CoA <=> 1,4-Dihydroxy-2-naphthoate. 1,4-Dihydroxy-2-naphthoyl-CoA + H2O <=> 1,4-Dihydroxy-2-naphthoate + CoA (R07262, EC 3.1.2.28). Catalysed by 1,4-dihydroxy-2-naphthoyl-CoA hydrolase: GMB29_22805.
(8) 1,4-Dihydroxy-2-naphthoate + all-trans-Polyprenyl diphosphate <=> Demethylmenaquinol. all-trans-Polyprenyl diphosphate + 1,4-Dihydroxy-2-naphthoate <=> Demethylmenaquinol + Diphosphate + CO2 (R10757, EC 2.5.1.74). Catalysed by 1,4-dihydroxy-2-naphthoate polyprenyltransferase: GMB29_09080, GMB29_21610.
(9) Demethylmenaquinol <=> Menaquinol. Demethylmenaquinol + S-Adenosyl-L-methionine <=> Menaquinol + S-Adenosyl-L-homocysteine (R09736, EC 2.1.1.163). Catalysed by demethylmenaquinone methyltransferase / 2-methoxy-6-polyprenyl-1,4-benzoquinol methylase: GMB29_16575.

[Reaction sequence 16]
(1) D-Glyceraldehyde 3-phosphate + Pyruvate <=> 1-Deoxy-D-xylulose 5-phosphate. Pyruvate + D-Glyceraldehyde 3-phosphate <=> 1-Deoxy-D-xylulose 5-phosphate + CO2 (R05636, EC 2.2.1.7). Catalysed by 1-deoxy-D-xylulose-5-phosphate synthase: GMB29_19090.
(2) 1-Deoxy-D-xylulose 5-phosphate <=> 2-C-Methyl-D-erythritol 4-phosphate. 2-C-Methyl-D-erythritol 4-phosphate + NADP+ <=> 1-Deoxy-D-xylulose 5-phosphate + NADPH + H+ (R05688, EC 1.1.1.267). Catalysed by 1-deoxy-D-xylulose-5-phosphate reductoisomerase: GMB29_17245.
(3) 2-C-Methyl-D-erythritol 4-phosphate <=> 4-(Cytidine 5'-diphospho)-2-C-methyl-D-erythritol. 2-C-Methyl-D-erythritol 4-phosphate + CTP <=> 4-(Cytidine 5'-diphospho)-2-C-methyl-D-erythritol + Diphosphate (R05633, EC 2.7.7.60). Catalysed by 2-C-methyl-D-erythritol 4-phosphate cytidylyltransferase: GMB29_00600.
(4) 4-(Cytidine 5'-diphospho)-2-C-methyl-D-erythritol <=> 2-Phospho-4-(cytidine 5'-diphospho)-2-C-methyl-D-erythritol. 4-(Cytidine 5'-diphospho)-2-C-methyl-D-erythritol + ATP <=> 2-Phospho-4-(cytidine 5'-diphospho)-2-C-methyl-D-erythritol + ADP (R05634, EC 2.7.1.148). Catalysed by 4-diphosphocytidyl-2-C-methyl-D-erythritol kinase: GMB29_00290.
(5) 2-Phospho-4-(cytidine 5'-diphospho)-2-C-methyl-D-erythritol <=> 2-C-Methyl-D-erythritol 2,4-cyclodiphosphate. 2-Phospho-4-(cytidine 5'-diphospho)-2-C-methyl-D-erythritol <=> 2-C-Methyl-D-erythritol 2,4-cyclodiphosphate + CMP (R05637, EC 4.6.1.12). Catalysed by 2-C-methyl-D-erythritol 2,4-cyclodiphosphate synthase: GMB29_00605.
(6) 2-C-Methyl-D-erythritol 2,4-cyclodiphosphate <=> 1-Hydroxy-2-methyl-2-butenyl 4-diphosphate. 2-C-Methyl-D-erythritol 2,4-cyclodiphosphate + 2 Reduced ferredoxin <=> 1-Hydroxy-2-methyl-2-butenyl 4-diphosphate + H2O + 2 Oxidized ferredoxin (R08689, EC 1.17.7.1). Catalysed by (E)-4-hydroxy-3-methylbut-2-enyl-diphosphate synthase: ispG (GMB29_19730). Alternatively: 1-Hydroxy-2-methyl-2-butenyl 4-diphosphate + H2O + Oxidized flavodoxin <=> 2-C-Methyl-D-erythritol 2,4-cyclodiphosphate + Reduced flavodoxin (R10859, EC 1.17.7.3). Catalysed by (E)-4-hydroxy-3-methylbut-2-enyl-diphosphate synthase: ispG.
(7) 1-Hydroxy-2-methyl-2-butenyl 4-diphosphate <=> Isopentenyl diphosphate. 1-Hydroxy-2-methyl-2-butenyl 4-diphosphate + 2 Reduced ferredoxin + 2 H+ <=> Isopentenyl diphosphate + 2 Oxidized ferredoxin + H2O (R05884, EC 1.17.7.4). Catalysed by 4-hydroxy-3-methylbut-2-en-1-yl diphosphate reductase: GMB29_19785.
(8) Isopentenyl diphosphate <=> Dimethylallyl diphosphate (R01123, EC 5.3.3.2). Catalysed by isopentenyl-diphosphate Delta-isomerase: GMB29_16645.

[Reaction sequence 17]
(1) L-Glutamyl-tRNA(Glu) <=> (S)-4-Amino-5-oxopentanoate. L-Glutamyl-tRNA(Glu) + NADPH + H+ <=> (S)-4-Amino-5-oxopentanoate + tRNA(Glu) + NADP+ (R04109, EC 1.2.1.70). Catalysed by glutamyl-tRNA reductase: GMB29_20500.
(2) (S)-4-Amino-5-oxopentanoate <=> 5-Aminolevulinate. 5-Aminolevulinate <=> (S)-4-Amino-5-oxopentanoate (R02272, EC 5.4.3.8). Catalysed by glutamate-1-semialdehyde 2,1-aminomutase: GMB29_02805, hemL (GMB29_20475).
(3) 5-Aminolevulinate <=> Porphobilinogen. 2 5-Aminolevulinate <=> Porphobilinogen + 2 H2O (R00036, EC 4.2.1.24). Catalysed by porphobilinogen synthase: hemB (GMB29_20480).
(4) Porphobilinogen <=> Hydroxymethylbilane. 4 Porphobilinogen + H2O <=> Hydroxymethylbilane + 4 Ammonia (R00084, EC 2.5.1.61). Catalysed by hydroxymethylbilane synthase: hemC (GMB29_20490).
(5) Hydroxymethylbilane <=> Uroporphyrinogen III. Hydroxymethylbilane <=> Uroporphyrinogen III + H2O (R03165, EC 4.2.1.75). Catalysed by uroporphyrinogen-III synthase: GMB29_20485, GMB29_26100; uroporphyrinogen III methyltransferase / synthase: cobA (GMB29_26060).
(6) Uroporphyrinogen III <=> Coproporphyrinogen III. Uroporphyrinogen III <=> Coproporphyrinogen III + 4 CO2 (R03197, EC 4.1.1.37). Catalysed by uroporphyrinogen decarboxylase: hemE (GMB29_04315).
(7) Coproporphyrinogen III <=> Coproporphyrin III. Coproporphyrinogen III + 3 Oxygen <=> Coproporphyrin III + 3 Hydrogen peroxide (R04178, EC 1.3.3.15). Catalysed by protoporphyrinogen/coproporphyrinogen III oxidase: GMB29_02045.
(8) Coproporphyrin III <=> Fe-coproporphyrin III. Fe-coproporphyrin III + 2 H+ <=> Coproporphyrin III + Fe2+ (R11329, EC 4.99.1.9). Catalysed by protoporphyrin/coproporphyrin ferrochelatase: hemH (GMB29_04320).
(9) Fe-coproporphyrin III <=> Heme. Fe-coproporphyrin III + 2 Hydrogen peroxide <=> Heme + 2 CO2 + 4 H2O (R11522, EC 1.3.98.5). Catalysed by hydrogen peroxide-dependent heme synthase: GMB29_25875.

[Reaction sequence 18]
(1) Sulfur-carrier protein <=> Adenylyl-[sulfur-carrier protein]. Sulfur-carrier protein + ATP <=> Adenylyl-[sulfur-carrier protein] + Diphosphate (R07459, EC 2.7.7.73). Catalysed by sulfur carrier protein ThiS adenylyltransferase: GMB29_05050.
(2) Adenylyl-[sulfur-carrier protein] <=> Thiocarboxy-[sulfur-carrier protein]. [Enzyme]-S-sulfanylcysteine + Adenylyl-[sulfur-carrier protein] + Reduced acceptor <=> AMP + Thiocarboxy-[sulfur-carrier protein] + [Enzyme]-cysteine + Acceptor (R07461, EC 2.8.1.4). Catalysed by tRNA uracil 4-sulfurtransferase: thiI (GMB29_21035).
(3) New starting compound: Glycine <=> Iminoglycine. Glycine + Oxygen <=> Iminoglycine + Hydrogen peroxide (R07463, EC 1.4.3.19). Catalysed by glycine oxidase: thiO (GMB29_05035).
(4) 1-Deoxy-D-xylulose 5-phosphate + Iminoglycine + Thiocarboxy-[sulfur-carrier protein] <=> 2-[(2R,5Z)-2-Carboxy-4-methylthiazol-5(2H)-ylidene]ethyl phosphate. 1-Deoxy-D-xylulose 5-phosphate + Iminoglycine + Thiocarboxy-[sulfur-carrier protein] <=> 2-[(2R,5Z)-2-Carboxy-4-methylthiazol-5(2H)-ylidene]ethyl phosphate + Sulfur-carrier protein + 2 H2O (R10247, EC 2.8.1.10). Catalysed by thiazole synthase: GMB29_05045.
(5) 2-[(2R,5Z)-2-Carboxy-4-methylthiazol-5(2H)-ylidene]ethyl phosphate <=> 2-(2-Carboxy-4-methylthiazol-5-yl)ethyl phosphate (R09977, EC 5.3.99.10). Catalysed by thiazole tautomerase (transcriptional regulator TenI): GMB29_05030.
(6) New starting compound: Aminoimidazole ribotide <=> 4-Amino-2-methyl-5-(phosphooxymethyl)pyrimidine. Aminoimidazole ribotide + S-Adenosyl-L-methionine <=> 4-Amino-2-methyl-5-(phosphooxymethyl)pyrimidine + 5'-Deoxyadenosine + L-Methionine + Formate + CO (R03472, EC 4.1.99.17). Catalysed by phosphomethylpyrimidine synthase: thiC (GMB29_15100).
(7) 4-Amino-2-methyl-5-(phosphooxymethyl)pyrimidine <=> 4-Amino-5-hydroxymethyl-2-methylpyrimidine diphosphate. ATP + 4-Amino-2-methyl-5-(phosphooxymethyl)pyrimidine <=> ADP + 4-Amino-5-hydroxymethyl-2-methylpyrimidine diphosphate (R04509, EC 2.7.4.7). Catalysed by hydroxymethylpyrimidine/phosphomethylpyrimidine kinase: thiD (GMB29_06450).
(8) 4-Amino-5-hydroxymethyl-2-methylpyrimidine diphosphate + 2-(2-Carboxy-4-methylthiazol-5-yl)ethyl phosphate <=> Thiamin monophosphate. 4-Amino-5-hydroxymethyl-2-methylpyrimidine diphosphate + 2-(2-Carboxy-4-methylthiazol-5-yl)ethyl phosphate <=> Thiamin monophosphate + Diphosphate + CO2 (R10712, EC 2.5.1.3). Catalysed by thiamine-phosphate pyrophosphorylase: GMB29_06455.
(9) Thiamin monophosphate <=> Thiamin diphosphate. ATP + Thiamin monophosphate <=> ADP + Thiamin diphosphate (R00617, EC 2.7.4.16). Catalysed by thiamine-monophosphate kinase: GMB29_01360.

[Reaction sequence 19]
(1) ADP <=> dADP. dADP + Thioredoxin disulfide + H2O <=> Thioredoxin + ADP (R02017, EC 1.17.4.1). Catalysed by ribonucleoside-diphosphate reductase alpha chain: GMB29_03995, GMB29_19225; ribonucleoside-diphosphate reductase beta chain: GMB29_03990.
(2) dADP <=> dATP. ATP + dADP <=> ADP + dATP (R01137, EC 2.7.4.6). Catalysed by nucleoside-diphosphate kinase: GMB29_13640, GMB29_16565.
(3) New starting compound: GDP <=> dGDP. dGDP + Thioredoxin disulfide + H2O <=> GDP + Thioredoxin (R02019, EC 1.17.4.1). Catalysed by ribonucleoside-diphosphate reductase alpha chain: GMB29_03995, GMB29_19225; ribonucleoside-diphosphate reductase beta chain: GMB29_03990.
(4) dGDP <=> dGTP. ATP + dGDP <=> ADP + dGTP (R01857, EC 2.7.4.6). Catalysed by nucleoside-diphosphate kinase: GMB29_13640, GMB29_16565.
(5) New starting compound: CDP <=> dCDP. dCDP + Thioredoxin disulfide + H2O <=> Thioredoxin + CDP (R02024, EC 1.17.4.1). Catalysed by ribonucleoside-diphosphate reductase alpha chain: GMB29_03995, GMB29_19225; ribonucleoside-diphosphate reductase beta chain: GMB29_03990.
(6) dCDP <=> dCTP. ATP + dCDP <=> ADP + dCTP (R02326, EC 2.7.4.6). Catalysed by nucleoside-diphosphate kinase: GMB29_13640, GMB29_16565.

This pathway is Metabolic pathways - Metabacillus sediminilitoris.
KEGG pathway msem01100
